Path2Models BMID000000140885: Starch and sucrose metabolism
Organism: Vibrio cholerae serotype O1 (strain ATCC 39315 / El Tor Inaba N16961)
20 reactions and 21 genes.
The model assigns no subsystems; reactions are grouped by the KEGG pathway of their KEGG reaction, so a group may be only a fragment of its pathway. Arrows are two-way because the pipeline did not curate directions.

reaction | equation | compartment | EC | gene rule | PMID
alpha-D-Glucose 6-phosphate ketol-isomerase | beta-D-fructofuranose 6-phosphate(2-) <=> alpha-D-glucose 6-phosphate(2-) | intracellular | 5.3.1.9 | VC0374 | -
alpha-D-Glucose 1-phosphate 1,6-phosphomutase | alpha-D-glucose 6-phosphate(2-) <=> alpha-D-glucose 1-phosphate(2-) | intracellular | 5.4.2.10, 5.4.2.2, 5.4.2.5, 5.4.2.6, 5.4.2.8 | VC2095 | -
UTP:alpha-D-glucose-1-phosphate uridylyltransferase | H(+) + diphosphate(3-) + UDP-D-glucose(2-) <=> H(+) + UTP (3-) + alpha-D-glucose 1-phosphate(2-) | intracellular | 2.7.7.9 | VC0395 | -
UDP-glucose glucophosphohydrolase | H2O + UDP-D-glucose(2-) <=> 2 H(+) + UMP(2-) + alpha-D-glucose 1-phosphate(2-) | intracellular | 3.6.1.45, 3.6.1.8, 3.6.1.9 | VC2450 | -
ATP:alpha-D-glucose-1-phosphate adenylyltransferase | H(+) + ATP + alpha-D-glucose 1-phosphate(2-) <=> diphosphate(3-) + ADP-D-glucose | intracellular | 2.7.7.27 | VC1727 or VCA0699 | -
ADP-glucose:1,4-alpha-D-glucan 4-alpha-D-glucosyltransferase | linear maltodextrin + ADP <=> ADP-D-glucose + linear maltodextrin | intracellular | 2.4.1.21 | VC1726 | -
1,4-alpha-D-Glucan:1,4-alpha-D-glucan 6-alpha-D-(1,4-alpha-D-glucano)-transferase | linear maltodextrin <=> starch | intracellular | 2.4.1.18 | VCA0016 | -
1,4-alpha-D-Glucan glucanohydrolase | starch <=> starch + H2O | intracellular | 3.2.1.1 | VCA0250 or VCA0860 | -
1,4-alpha-D-Glucan:orthophosphate alpha-D-glucosyltransferase | linear maltodextrin + alpha-D-glucose 1-phosphate(2-) <=> starch + phosphate | intracellular | 2.4.1.1 | VCA0013 | -
R09995 | alpha,alpha-trehalose <=> starch | intracellular | - | VCA1029 | -
1,4-alpha-D-Glucan:1,4-alpha-D-glucan 4-alpha-D-glycosyltransferase | maltose <=> D-glucopyranose + linear maltodextrin | intracellular | 2.4.1.25 | VCA0014 | -
alpha,alpha-Trehalose-6-phosphate phosphoglucohydrolase | H2O + alpha,alpha-trehalose 6-phosphate(2-) <=> D-glucopyranose + beta-D-glucose 6-phosphate(2-) | intracellular | 3.2.1.122, 3.2.1.93 | VC0911 | -
Sucrose 6-phosphate fructohydrolase | H2O + Sucrose 6-phosphate <=> beta-D-fructofuranose + alpha-D-glucose 6-phosphate(2-) | intracellular | 3.2.1.26, 3.2.1.- | VCA0655 | -
ATP:D-fructose 6-phosphotransferase | H(+) + ADP + beta-D-fructofuranose 6-phosphate(2-) <=> beta-D-fructofuranose + ATP | intracellular | 2.7.1.1, 2.7.1.4 | VC0270 or VCA0656 | -
sucrose alpha-glucohydrolase | sucrose + H2O <=> beta-D-fructofuranose + alpha-D-glucose | intracellular | 3.2.1.20, 3.2.1.21, 3.2.1.22, 3.2.1.26, 3.2.1.48 | VCA0655 | -
maltose glucohydrolase | maltose + H2O <=> 2 alpha-D-glucose | intracellular | 3.2.1.20 | VCA0014 | -
UDP-glucose:NAD+ 6-oxidoreductase | H2O + UDP-D-glucose(2-) + 2 NAD(+) <=> 3 H(+) + 2 NADH(2-) + UDP-alpha-D-glucuronate(3-) | intracellular | 1.1.1.22 | VCA0780 | -
protein-Npi-phospho-L-histidine:sugar phosphotransferase | 2 H(+) + Sucrose 6-phosphate + Protein histidine <=> sucrose + Protein N(pi)-phospho-L-histidine | intracellular | 2.7.1.69 | VCA0653 | -
R02780 | 2 H(+) + alpha,alpha-trehalose 6-phosphate(2-) + Protein histidine <=> alpha,alpha-trehalose + Protein N(pi)-phospho-L-histidine | intracellular | 2.7.1.69 | VC0910 or VC0964 | -
Protein-N(pai)-phosphohistidine:sugar N(pai)-phosphotransferase | 2 H(+) + maltose 6'-phosphate(2-) + Protein histidine <=> maltose + Protein N(pi)-phospho-L-histidine | intracellular | 2.7.1.69 | VC0964 | -